Folate Metabolism in an organism or community that the file does not name
Subsystem of iZ_1308 (pascalaldo/bigg_models_data), a genome-scale metabolic model of an organism or community that the file does not name. It holds 9 reactions and 10 genes.

- H2O + Glycolaldehyde + NAD+ → Glycolate + 2 H+ + NADH in the cytosol. Glycolaldehyde dehydrogenase (EC 1.2.1.21), encoded by Z2306.
- 5-Formyltetrahydrofolate + H+ → 5,10-Methenyltetrahydrofolate + H2O in the cytosol. Aminomethyltransferase (EC 2.1.2.10), encoded by Z4249.
- H2O + 5,10-Methenyltetrahydrofolate ⇌ 10-Formyltetrahydrofolate + H+ in the cytosol. methenyltetrahydrofolate cyclohydrolase (EC 1.5.1.15, 3.5.4.9), encoded by Z0684.
- H2O + 10-Formyltetrahydrofolate → 5,6,7,8-Tetrahydrofolate + H+ + Formate in the cytosol. formyltetrahydrofolate deformylase (EC 3.5.1.10), encoded by Z2008.
- 5,6,7,8-Tetrahydrofolate + ATP + Formate → Phosphate + 10-Formyltetrahydrofolate + ADP in the cytosol. formate-tetrahydrofolate ligase (EC 6.3.4.3), no gene assigned.
- 5,6,7,8-Tetrahydrofolate + Glycine + NAD+ → Ammonium + CO2 + 5,10-Methylenetetrahydrofolate + NADH in the cytosol. Glycine Cleavage System (EC 1.4.4.2, 1.8.1.4, 2.1.2.10), encoded by Z4241 and Z4240 and Z4242 and Z0126.
- 5,10-Methylenetetrahydrofolate + NADP+ ⇌ NADPH + 5,10-Methenyltetrahydrofolate in the cytosol. methylenetetrahydrofolate dehydrogenase (NADP) (EC 1.5.1.5), encoded by Z0684.
- H2O + 5,10-Methenyltetrahydrofolate → 5-Formyltetrahydrofolate + H+ in the cytosol. Tetrahydrofolate aminomethyltransferase (EC 2.1.2.10), encoded by Z3827.
- 2 H+ + 5,10-Methylenetetrahydrofolate + NADH → 5-Methyltetrahydrofolate + NAD+ in the cytosol. 5,10-methylenetetrahydrofolate reductase (NADH) (EC 1.5.1.20), encoded by Z5496.